Peptidoglycan biosynthesis in Lacticaseibacillus casei
Subsystem of Lactobacillus casei strain 867_LCAS (Tjmoutinho/Lactobacillus), a genome-scale metabolic model of Lacticaseibacillus casei. It holds 7 reactions and 5 genes.
The model file names no subsystems; reactions are grouped by the subsystem or pathway that their identifiers have in BiGG, VMH, KEGG or MetaCyc, so a group may be only a fragment of its pathway.

- ATP + L-Lysine + UDP-N-acetylmuramoyl-L-alanyl-D-glutamate <=> ADP + Phosphate + H+ + UDP-N-acetylmuramoyl-L-alanyl-D-glutamyl-L-lysine in the cytosol. UDP-N-acetylmuramoyl-L-alanyl-D-glutamate:L-lysine gamma-ligase (ADP-forming) (EC 6.3.2.7), encoded by 1582__SBML_DOT#SBML_DOT__peg_._2316.
- H2O + Bactoprenyl diphosphate => Phosphate + 2 H+ + Undecaprenylphosphate in the cytosol. Undecaprenyl-diphosphate phosphohydrolase (EC 3.6.1.27), encoded by 1582__SBML_DOT#SBML_DOT__peg_._2457.
- Undecaprenylphosphate + UDPMurAc(oyl-L-Ala-D-gamma-Glu-L-Lys-D-Ala-D-Ala) <=> UMP + MurAc(oyl-L-Ala-D-gamma-Glu-L-Lys-D-Ala-D-Ala)-diphospho- undecaprenol in the cytosol. UDPMurAc(oyl-L-Ala-D-gamma-Glu-L-Lys-D-Ala-D-Ala):undecaprenyl-phosphate phospho-N-acetylmuramoyl-pentapeptide-transferase (EC 2.7.8.13), encoded by 1582__SBML_DOT#SBML_DOT__peg_._410.
- Undecaprenylphosphate + UDP-N-acetylmuramoyl-L-alanyl-D-glutamyl-6-carboxy-L-lysyl-D-alanyl- D-alanine <=> UMP + Undecaprenyl-diphospho-N-acetylmuramoyl-L-alanyl-D-glutamyl-meso-2-6-diaminopimeloyl-D-alanyl-D-alanine in the cytosol. UDP-N-acetylmuramoyl-L-alanyl-gamma-D-glutamyl-meso-2,6-diaminopimeloyl-D-alanyl-D-alanine:undecaprenyl-phosphate phospho-N-acetylmuramoyl-pentapeptide-transferase (EC 2.7.8.13), encoded by 1582__SBML_DOT#SBML_DOT__peg_._410.
- UDP-N-acetylglucosamine + Undecaprenyl-diphospho-N-acetylmuramoyl-L-alanyl-D-glutamyl-meso-2-6-diaminopimeloyl-D-alanyl-D-alanine <=> UDP + Undecaprenyl-diphospho-N-acetylmuramoyl--N-acetylglucosamine-L-ala-D-glu-meso-2-6-diaminopimeloyl-D-ala-D-ala in the cytosol. UDP-N-acetyl-D-glucosamine:undecaprenyl-diphospho-N-acetylmuramoyl-L-alanyl-gamma-D-glutamyl-meso-2,6-diaminopimeloyl-D-alanyl-D-alanine 4-beta-N-acetylglucosaminlytransferase (EC 2.4.1.227), encoded by 1582__SBML_DOT#SBML_DOT__peg_._412.
- UDP-N-acetylglucosamine + MurAc(oyl-L-Ala-D-gamma-Glu-L-Lys-D-Ala-D-Ala)-diphospho- undecaprenol <=> UDP + Undecaprenyl-diphospho-N-acetylmuramoyl-(N-acetylglucosamine)-L-alanyl-gamma-D-glutamyl-L-lysyl-D-alanyl-D-alanine in the cytosol. UDP-N-acetyl-D-glucosamine:N-acetyl-alpha-D-muramyl(oyl-L-Ala-gamma-D-Glu-L-Lys-D-Ala-D-Ala)-diphosphoundecaprenol 4-beta-N-acetylglucosaminlytransferase (EC 2.4.1.227), encoded by 1582__SBML_DOT#SBML_DOT__peg_._412.
- ATP + NH3 + Undecaprenyl-diphospho-N-acetylmuramoyl-(N-acetylglucosamine)-L-alanyl-gamma-D-glutamyl-L-lysyl-D-alanyl-D-alanine => ADP + Phosphate + H+ + Undecaprenyl-diphospho-N-acetylmuramoyl-(N-acetylglucosamine)-L-alanyl-D-isoglutaminyl-L-lysyl-D-alanyl-D-alanine in the cytosol. Undecaprenyl-diphospho-N-acetylmuramoyl-(N-acetylglucosamine)-L-alanyl-gamma-D-glutamyl-L-lysyl-D-alanyl-D-alanine:ammonia ligase (ADP-forming) (EC 6.3.5.-), encoded by 1582__SBML_DOT#SBML_DOT__peg_._156.

Genes: 1582__SBML_DOT#SBML_DOT__peg_._412, 1582__SBML_DOT#SBML_DOT__peg_._410, 1582__SBML_DOT#SBML_DOT__peg_._2316, 1582__SBML_DOT#SBML_DOT__peg_._156, 1582__SBML_DOT#SBML_DOT__peg_._2457